# Polycyclic aromatic hydrocarbon degradation - Burkholderia vietnamiensis LMG 10929
KEGG pathway bve00624
Organism: Burkholderia vietnamiensis LMG 10929 (Prokaryotes > Bacteria > Betaproteobacteria > Burkholderia)
Genes are placed on KEGG's reference pathway by orthology. The organism may not use every step.
Class: Metabolism > Xenobiotics biodegradation and metabolism

[Reactions]
- 3,4-Dihydroxybenzoate => 3-Carboxy-cis,cis-muconate. 3,4-Dihydroxybenzoate + Oxygen <=> 3-Carboxy-cis,cis-muconate (R01631, EC 1.13.11.3). Catalysed by protocatechuate 3,4-dioxygenase, alpha subunit: pcaG (AK36_4178); protocatechuate 3,4-dioxygenase, beta subunit: pcaH (AK36_4177).
